One subsystem of bin26.mdl (vicru93/Community-scale-metabolic-modelling-in-AD), a genome-scale metabolic model of an organism or community that the file does not name: 15 reactions and 33 genes.
The model file names no subsystems; reactions are grouped by the subsystem or pathway that their identifiers have in BiGG, VMH, KEGG or MetaCyc, so a group may be only a fragment of its pathway.

1. ATP:oxaloacetate carboxy-lyase (transphosphorylating;phosphoenolpyruvate-forming), EC 4.1.1.49
   ATP + Oxaloacetate -> ADP + CO2 + Phosphoenolpyruvate  (cytosol)
   Genes: bin26.fa_assembly.RAST.CDS.395_mRNA and bin26.fa_assembly.RAST.CDS.395
   Rhea 18618, 18620; KEGG R00341; MetaNetX MNXR103099

2. ATP:pyruvate 2-O-phosphotransferase, EC 2.7.1.40
   ADP + Phosphoenolpyruvate + H+ -> ATP + Pyruvate  (cytosol)
   Genes: bin26.fa_assembly.RAST.CDS.711 and bin26.fa_assembly.RAST.CDS.711_mRNA
   Rhea 18160; KEGG R00200; MetaNetX MNXR103371

3. pyruvate:ferredoxin 2-oxidoreductase (CoA-acetylating), EC 1.2.7.1, 1.2.7.-
   CoA + Pyruvate + 2 Oxidizedferredoxin -> CO2 + Acetyl-CoA + H+ + 2 Reducedferredoxin  (cytosol)
   Genes: (bin26.fa_assembly.RAST.CDS.674 and bin26.fa_assembly.RAST.CDS.1709) or (bin26.fa_assembly.RAST.CDS.1710 and bin26.fa_assembly.RAST.CDS.675) or (bin26.fa_assembly.RAST.CDS.674 and bin26.fa_assembly.RAST.CDS.1711)
   KEGG R01196; MetaNetX MNXR103066

4. Acetate:CoA ligase (ADP-forming), EC 6.2.1.13
   ADP + Phosphate + Acetyl-CoA -> ATP + CoA + Acetate  (cytosol)
   Genes: bin26.fa_assembly.RAST.CDS.160 and bin26.fa_assembly.RAST.CDS.160_mRNA
   Rhea 15084; KEGG R00229; MetaNetX MNXR106436

5. pyruvate:thiamin diphosphate acetaldehydetransferase (decarboxylating), EC 4.1.1.1, 2.2.1.6, 1.2.4.1
   Pyruvate + TPP + H+ -> 2-Hydroxyethyl-ThPP + CO2  (cytosol)
   KEGG R00014; MetaNetX MNXR102428

6. 2-phospho-D-glycerate hydro-lyase (phosphoenolpyruvate-forming), EC 4.2.1.11
   2-Phospho-D-glycerate <-> H2O + Phosphoenolpyruvate  (cytosol)
   Genes: bin26.fa_assembly.RAST.CDS.981 and bin26.fa_assembly.RAST.CDS.981_mRNA
   Rhea 10167; KEGG R00658; MetaNetX MNXR97932

7. D-Glyceraldehyde-3-phosphate:NAD+ oxidoreductase(phosphorylating), EC 1.2.1.59, 1.2.1.12
   NAD + Phosphate + Glyceraldehyde3-phosphate <-> NADH + H+ + 1,3-Bisphospho-D-glycerate  (cytosol)
   Genes: bin26.fa_assembly.RAST.CDS.1136_mRNA and bin26.fa_assembly.RAST.CDS.1136
   Rhea 10303; KEGG R01061; MetaNetX MNXR100040

8. ATP:3-phospho-D-glycerate 1-phosphotransferase, EC 2.7.2.3
   ATP + 3-Phosphoglycerate <-> ADP + 1,3-Bisphospho-D-glycerate  (cytosol)
   Genes: bin26.fa_assembly.RAST.CDS.924_mRNA and bin26.fa_assembly.RAST.CDS.808 and bin26.fa_assembly.RAST.CDS.808_mRNA and bin26.fa_assembly.RAST.CDS.924
   Rhea 14804; KEGG R01512; MetaNetX MNXR141087, MNXR102538

9. Acetaldehyde:NAD+ oxidoreductase, EC 1.2.1.3, 1.2.1.5
   H2O + NAD + Acetaldehyde -> NADH + Acetate + 2 H+  (cytosol)
   Genes: bin26.fa_assembly.RAST.CDS.1572 and bin26.fa_assembly.RAST.CDS.1572_mRNA
   Rhea 25297, 25295; KEGG R00710; MetaNetX MNXR95749

10. D-glyceraldehyde-3-phosphate aldose-ketose-isomerase, EC 5.3.1.1
   Glyceraldehyde3-phosphate <-> Glycerone-phosphate  (cytosol)
   Genes: bin26.fa_assembly.RAST.CDS.1351_mRNA and bin26.fa_assembly.RAST.CDS.1351
   Rhea 18588; KEGG R01015; MetaNetX MNXR104918

11. 2-Phospho-D-glycerate 2,3-phosphomutase, EC 5.4.2.12, 5.4.2.1, 5.4.2.11
   2-Phospho-D-glycerate <-> 3-Phosphoglycerate  (cytosol)
   Genes: (bin26.fa_assembly.RAST.CDS.257_mRNA and bin26.fa_assembly.RAST.CDS.257) or bin26.fa_assembly.RAST.CDS.257
   Rhea 15904; KEGG R01518; MetaNetX MNXR102547, MNXR133115

12. alpha-D-Glucose 1-phosphate 1,6-phosphomutase, EC 5.4.2.5, 5.4.2.2
   Glucose-1-phosphate <-> D-glucose-6-phosphate  (cytosol)
   Genes: bin26.fa_assembly.RAST.CDS.1077_mRNA and bin26.fa_assembly.RAST.CDS.1077
   Rhea 23539; KEGG R00959, R08639; MetaNetX MNXR102548, MNXR140129

13. D-glucose-6-phosphate aldose-ketose-isomerase, EC 5.3.1.9
   D-glucose-6-phosphate <-> D-fructose-6-phosphate  (cytosol)
   Genes: bin26.fa_assembly.RAST.CDS.573 and bin26.fa_assembly.RAST.CDS.573_mRNA
   KEGG R00771; MetaNetX MNXR138699

14. Acetaldehyde:NADP+ oxidoreductase, EC 1.2.1.3, 1.2.1.4, 1.2.1.5
   H2O + NADP + Acetaldehyde -> NADPH + Acetate + 2 H+  (cytosol)
   Genes: bin26.fa_assembly.RAST.CDS.589_mRNA and bin26.fa_assembly.RAST.CDS.589 and bin26.fa_assembly.RAST.CDS.722 and bin26.fa_assembly.RAST.CDS.722_mRNA
   Rhea 25301, 25299; KEGG R00711; MetaNetX MNXR95750

15. phosphoglucose mutase, EC 5.4.2.2
   Glucose-1-phosphate <-> 6-O-phosphonato-alpha-D-glucopyranose  (cytosol)
   Genes: bin26.fa_assembly.RAST.CDS.1077_mRNA and bin26.fa_assembly.RAST.CDS.1077
   KEGG R00959

Genes: bin26.fa_assembly.RAST.CDS.395_mRNA, bin26.fa_assembly.RAST.CDS.395, bin26.fa_assembly.RAST.CDS.160, bin26.fa_assembly.RAST.CDS.160_mRNA, bin26.fa_assembly.RAST.CDS.711, bin26.fa_assembly.RAST.CDS.711_mRNA, bin26.fa_assembly.RAST.CDS.1136_mRNA, bin26.fa_assembly.RAST.CDS.1136, bin26.fa_assembly.RAST.CDS.1572, bin26.fa_assembly.RAST.CDS.1572_mRNA, bin26.fa_assembly.RAST.CDS.1351_mRNA, bin26.fa_assembly.RAST.CDS.1351, bin26.fa_assembly.RAST.CDS.924_mRNA, bin26.fa_assembly.RAST.CDS.808, bin26.fa_assembly.RAST.CDS.808_mRNA, bin26.fa_assembly.RAST.CDS.924, bin26.fa_assembly.RAST.CDS.257_mRNA, bin26.fa_assembly.RAST.CDS.257, bin26.fa_assembly.RAST.CDS.981, bin26.fa_assembly.RAST.CDS.981_mRNA, bin26.fa_assembly.RAST.CDS.1077_mRNA, bin26.fa_assembly.RAST.CDS.1077, bin26.fa_assembly.RAST.CDS.573, bin26.fa_assembly.RAST.CDS.573_mRNA, bin26.fa_assembly.RAST.CDS.589_mRNA, bin26.fa_assembly.RAST.CDS.589, bin26.fa_assembly.RAST.CDS.722, bin26.fa_assembly.RAST.CDS.722_mRNA, bin26.fa_assembly.RAST.CDS.674, bin26.fa_assembly.RAST.CDS.1709, bin26.fa_assembly.RAST.CDS.1710, bin26.fa_assembly.RAST.CDS.675, bin26.fa_assembly.RAST.CDS.1711

Subsystem: Glycolysis / Gluconeogenesis